# Nucleotide metabolism - Sulfurospirillum sp. 1612
KEGG pathway sulu01232
Organism: Sulfurospirillum sp. 1612 (Prokaryotes > Bacteria > Campylobacterota > Sulfurospirillum)
Genes are placed on KEGG's reference pathway by orthology. The organism may not use every step.
Only part of this genome's gene assignments is listed here.
Class: Pathway map

## Adenine ribonucleotide biosynthesis, IMP => ADP,ATP (module M00049, complete in this genome)
Step 1: IMP => N6-(1,2-Dicarboxyethyl)-AMP. Reaction R01135.
Step 2: N6-(1,2-Dicarboxyethyl)-AMP => AMP. N6-(1,2-Dicarboxyethyl)-AMP <=> Fumarate + AMP (R01083, EC 4.3.2.2). Catalysed by adenylosuccinate lyase: purB (SFB89_00245).
Step 3: AMP <=> ADP. Reaction R00127 or R00333.
Step 4: ADP <=> ATP. ATP + NDP <=> ADP + Nucleoside triphosphate (R00331, EC 2.7.4.6). Catalysed by nucleoside-diphosphate kinase: ndk (SFB89_01985).

## Deoxyribonucleotide biosynthesis, ADP/GDP/CDP/UDP => dATP/dGTP/dCTP/dUTP (module M00053, partly present)
Step 1: ADP => dADP. Reaction R02017.
Step 2: dADP <=> dATP. ATP + dADP <=> ADP + dATP (R01137, EC 2.7.4.6). Catalysed by nucleoside-diphosphate kinase: ndk.
Step 3: New starting compound: GDP => dGDP. Reaction R02019.
Step 4: dGDP <=> dGTP. ATP + dGDP <=> ADP + dGTP (R01857, EC 2.7.4.6). Catalysed by nucleoside-diphosphate kinase: ndk.
Step 5: New starting compound: CDP => dCDP. Reaction R02024.
Step 6: dCDP <=> dCTP. ATP + dCDP <=> ADP + dCTP (R02326, EC 2.7.4.6). Catalysed by nucleoside-diphosphate kinase: ndk.
Step 7: New starting compound: UDP <=> dUDP. Reaction R02018.
Step 8: dUDP <=> dUTP. ATP + dUDP <=> ADP + dUTP (R02331, EC 2.7.4.6). Catalysed by nucleoside-diphosphate kinase: ndk.

## Pyrimidine deoxyribonucleotide biosynthesis, UDP => dTTP (module M00938, partly present)
Step 1: UDP <=> dUDP. Reaction R02018.
Step 2: dUDP <=> dUTP. Reaction R02331 (ndk), as in step 8 of module M00053.
Step 3: dUTP => dUMP. Reaction R02100.
Step 4: dUMP => dTMP. 5,10-Methylenetetrahydrofolate + dUMP + NADPH + H+ <=> Tetrahydrofolate + dTMP + NADP+ (R06613, EC 2.1.1.148). Catalysed by thymidylate synthase (FAD): thyX (SFB89_11925).
Step 5: dTMP => dTDP. ATP + dTMP <=> ADP + dTDP (R02094, EC 2.7.4.9). Catalysed by dTMP kinase: tmk (SFB89_05965).
Step 6: dTDP <=> dTTP. ATP + dTDP <=> ADP + dTTP (R02093, EC 2.7.4.6). Catalysed by nucleoside-diphosphate kinase: ndk.

## Pyrimidine ribonucleotide biosynthesis, UMP => UDP/UTP,CDP/CTP (module M00052, partly present)
Step 1: UMP <=> UDP. ATP + UMP <=> ADP + UDP (R00158, EC 2.7.4.22). Catalysed by uridylate kinase: pyrH (SFB89_07380).
Step 2: UDP <=> UTP. ATP + UDP <=> ADP + UTP (R00156, EC 2.7.4.6). Catalysed by nucleoside-diphosphate kinase: ndk.
Step 3: UTP => CTP. Reaction R00571 or R00573.
Step 4: CTP <=> CDP. ATP + CDP <=> ADP + CTP (R00570, EC 2.7.4.6). Catalysed by nucleoside-diphosphate kinase: ndk.

## Guanine ribonucleotide biosynthesis, IMP => GDP,GTP (module M00050, partly present)
Step 1: IMP => Xanthosine 5'-phosphate. Reaction R01130.
Step 2: Xanthosine 5'-phosphate => GMP. Reaction R01230 or R01231.
Step 3: GMP <=> GDP. ATP + GMP <=> ADP + GDP (R00332, EC 2.7.4.8). Catalysed by guanylate kinase: gmk (SFB89_09740).
Step 4: GDP <=> GTP. ATP + GDP <=> ADP + GTP (R00330, EC 2.7.4.6). Catalysed by nucleoside-diphosphate kinase: ndk.

## Further reactions
IMP => Inosine. IMP + H2O <=> Inosine + Orthophosphate (R01126, EC 3.1.3.5). Catalysed by 5'/3'-nucleotidase: surE (SFB89_01565).
AMP => Adenosine. AMP + H2O <=> Adenosine + Orthophosphate (R00183, EC 3.1.3.5). Catalysed by 5'/3'-nucleotidase: surE.
GMP => Guanosine. GMP + H2O <=> Guanosine + Orthophosphate (R01227, EC 3.1.3.5). Catalysed by 5'/3'-nucleotidase: surE.
dGMP => Deoxyguanosine. dGMP + H2O <=> Deoxyguanosine + Orthophosphate (R01968, EC 3.1.3.5). Catalysed by 5'/3'-nucleotidase: surE.
dGMP <=> dGDP. ATP + dGMP <=> ADP + dGDP (R02090, EC 2.7.4.8). Catalysed by guanylate kinase: gmk.
Uracil => UMP. UMP + Diphosphate <=> Uracil + 5-Phospho-alpha-D-ribose 1-diphosphate (R00966, EC 2.4.2.9). Catalysed by uracil phosphoribosyltransferase: upp (SFB89_11585).
UMP => Uridine. UMP + H2O <=> Uridine + Orthophosphate (R00963, EC 3.1.3.5). Catalysed by 5'/3'-nucleotidase: surE.
CMP => Cytidine. CMP + H2O <=> Cytidine + Orthophosphate (R00511, EC 3.1.3.5). Catalysed by 5'/3'-nucleotidase: surE.
dUMP => dUDP. ATP + dUMP <=> ADP + dUDP (R02098, EC 2.7.4.9). Catalysed by dTMP kinase: tmk.
dUMP => Deoxyuridine. dUMP + H2O <=> Deoxyuridine + Orthophosphate (R02102, EC 3.1.3.5). Catalysed by 5'/3'-nucleotidase: surE.
dCMP => Deoxycytidine. dCMP + H2O <=> Deoxycytidine + Orthophosphate (R01664, EC 3.1.3.5). Catalysed by 5'/3'-nucleotidase: surE.
dCTP => dUTP. dCTP + H2O <=> dUTP + Ammonia (R02325, EC 3.5.4.13). Catalysed by dCTP deaminase: dcd (SFB89_11620).
dTMP => Thymidine. dTMP + H2O <=> Thymidine + Orthophosphate (R01569, EC 3.1.3.5). Catalysed by 5'/3'-nucleotidase: surE.
dTTP => dTMP. dTTP + H2O <=> dTMP + Diphosphate (R11323, EC 3.6.1.-). Catalysed by nucleoside triphosphate pyrophosphatase: maf (SFB89_08735).
Xanthosine 5'-phosphate => Xanthosine. Xanthosine 5'-phosphate + H2O <=> Xanthosine + Orthophosphate (R02719, EC 3.1.3.5). Catalysed by 5'/3'-nucleotidase: surE.
UTP => UMP. UTP + H2O <=> UMP + Diphosphate (R00662, EC 3.6.1.-). Catalysed by nucleoside triphosphate pyrophosphatase: maf.
CTP => CMP. CTP + H2O <=> CMP + Diphosphate (R00515, EC 3.6.1.-). Catalysed by nucleoside triphosphate pyrophosphatase: maf.
XTP => Xanthosine 5'-phosphate. XTP + H2O <=> Xanthosine 5'-phosphate + Diphosphate (R02720, EC 3.6.1.66). Catalysed by XTP/dITP diphosphohydrolase: rdgB (SFB89_11315).
dIDP <=> dITP. ATP + dIDP <=> ADP + dITP (R03530, EC 2.7.4.6). Catalysed by nucleoside-diphosphate kinase: ndk.
dITP => 2'-Deoxyinosine 5'-phosphate. dITP + H2O <=> 2'-Deoxyinosine 5'-phosphate + Diphosphate (R03531, EC 3.6.1.66). Catalysed by XTP/dITP diphosphohydrolase: rdgB.
2'-Deoxyinosine 5'-phosphate => Deoxyinosine. 2'-Deoxyinosine 5'-phosphate + H2O <=> Deoxyinosine + Orthophosphate (R12958, EC 3.1.3.5). Catalysed by 5'/3'-nucleotidase: surE.
IDP <=> ITP. ATP + IDP <=> ADP + ITP (R00722, EC 2.7.4.6). Catalysed by nucleoside-diphosphate kinase: ndk.
dAMP => Deoxyadenosine. dAMP + H2O <=> Deoxyadenosine + Orthophosphate (R02088, EC 3.1.3.5). Catalysed by 5'/3'-nucleotidase: surE.

## Modules complete in this genome
Adenine ribonucleotide biosynthesis, IMP => ADP,ATP (M00049)
